Methane metabolism in Escherichia coli KTE18
Subsystem of AGORA2 Escherichia coli KTE18, a genome-scale metabolic model of Escherichia coli KTE18, version 2.01. It holds 5 reactions and 8 genes.

- D-arabino-6-Phospho-hex-3-ulose <-> D-Fructose 6-phosphate in the cytosol. 6-phospho-3-hexuloisomerase (EC 5.3.1.27), encoded by (WE3_RS10745 or WP_000116013.1 or WP_000339042.1) or (WP_001149592.1 or WE3_RS02760).
- alpha,beta-Dihydroxyethyl-ThDP + formaldehyde <-> glycerone + H+ + Thiamine diphosphate in the cytosol. alpha,beta-Dihydroxyethyl-TPP:formaldehyde glycolaldehydetransferase, encoded by WP_000006816.1.
- formaldehyde + D-xylulose 5-phosphate(2-) <-> glycerone + Glyceraldehyde 3-phosphate in the cytosol. D-Xylulose-5-phosphate:formaldehyde glycolaldehydetransferase, encoded by WP_000006816.1.
- hydroxymethylglutathione + NAD+ <-> S-formylglutathionate(1-) + H+ + NADH in the cytosol. formaldehyde dehydrogenase (EC 1.1.1, 1.1.1.284), encoded by WP_000842109.1 or WE3_RS18375.
- S-(hydroxymethyl)glutathione(1-) + NADP+ <-> S-formylglutathionate(1-) + H+ + NADPH in the cytosol. S-(hydroxymethyl)glutathione:NADP+ oxidoreductase (EC 1.1.1.284), encoded by WP_000842109.1 or WE3_RS18375.

Genes: WE3_RS10745, WP_000116013.1, WP_000339042.1, WP_001149592.1, WE3_RS02760, WP_000006816.1, WP_000842109.1, WE3_RS18375